Pentose and glucuronate interconversions in Streptococcus suis BM407
Subsystem of 568814.3 (emmamglass/Bacterial_Pathogens_GENRE_Database), a genome-scale metabolic model of Streptococcus suis BM407. It holds 11 reactions and 11 genes.
The model file names no subsystems; reactions are grouped by the subsystem or pathway that their identifiers have in BiGG, VMH, KEGG or MetaCyc, so a group may be only a fragment of its pathway.
Identifiers like pkb:B4V02_20495 are KEGG genes, often of other species, which seem to stand in for this genome's matching genes.

reaction | equation | compartment | EC | gene rule | PMID
rxn15188_c: D-xylose:NADP+ 1-oxidoreductase | NADP + beta-D-Xylose <-> D-Xylonolactone + NADPH + H+ | cytosol | 1.1.1.179 | pkb:B4V02_20495 | -
rxn15321_c: Pectin pectylhydrolase | Pectin + H2O <-> Pectate + Methanol | cytosol | 3.1.1.11 | est:DN752_22255 | -
rxn03885_c: D-mannonate hydro-lyase | D-Mannonate -> H2O + 2-keto-3-deoxygluconate | cytosol | 4.2.1.8 | ssb:SSUBM407_0784 | -
rxn01124_c: 2-Dehydro-3-deoxy-D-gluconate:NAD+ 5-oxidoreductase | NAD + 2-keto-3-deoxygluconate <-> 2,5-Diketo-3-deoxy-D-gluconate + NADH + H+ | cytosol | 1.1.1.125, 1.1.1.127 | swa:A284_11480 or cate:C2869_03890 | -
rxn04082_c: L-ribulose-5-phosphate 4-epimerase | L-ribulose-5-phosphate <-> D-Xylulose5-phosphate | cytosol | 5.1.3.4 | ssb:SSUBM407_1913 | -
rxn33862_c: Ribulose Phosphate 3 Epimerase | L-ribulose-5-phosphate <-> L-Xylulose 5-phosphate | cytosol | 5.-.-.-, 5.1.3.1, 5.1.3.22 | ssb:SSUBM407_1914 | -
rxn04928_c: 3-dehydro-L-gulonate-6-phosphate carboxy-lyase | 3-keto-L-gulonate-6-phosphate + H+ -> CO2 + L-Xylulose 5-phosphate | cytosol | 4.1.1.85 | ssb:SSUBM407_1915 | -
rxn15293_c: D-Galacturonate aldose-ketose-isomerase | galacturonate <-> D-Tagaturonate | cytosol | 5.3.1.12 | ssb:SSUBM407_0783 | -
rxn38117_c: GALU | UTP + Glucose-1-phosphate <-> PPi + UDP-glucose | cytosol | 2.7.7.9 | ssb:SSUBM407_1898 | -
rxn15210_c: beta-D-glucuronoside glucuronosohydrolase | Glucuronide + H2O <-> Alcohol + beta-D-Glucuronic acid | cytosol | 3.2.1.31 | ssb:SSUBM407_0780 | -
rxn15213_c: D-glucuronate aldose-ketose-isomerase | beta-D-Glucuronic acid <-> D-Fructuronate | cytosol | 5.3.1.12 | ssb:SSUBM407_0783 | -

Genes: swa:A284_11480, cate:C2869_03890, pkb:B4V02_20495, est:DN752_22255, ssb:SSUBM407_0784, ssb:SSUBM407_1913, ssb:SSUBM407_1914, ssb:SSUBM407_1915, ssb:SSUBM407_0783, ssb:SSUBM407_1898, ssb:SSUBM407_0780